Transport, periplasmatic in Escherichia coli O104 H4 str Ec12 0465 (part 2 of 6)
Subsystem of AGORA2 Escherichia coli O104 H4 str Ec12 0465, a genome-scale metabolic model of Escherichia coli O104 H4 str Ec12 0465, version 2.01. It holds 1159 reactions.

reaction | equation | compartment | EC | gene rule | PMID
ALAGLNtex: L-alanyl-L-glutamine diffusion extracellular to periplasm | L-alanyl-L-glutamine [extracellular space] <-> L-alanyl-L-glutamine [periplasm] | several | - | - | -
ALAGLNabcpp: L-alanyl-L-glutamine transport via ABC system, periplasmatic | L-alanyl-L-glutamine [periplasm] + ATP [cytosol] + H2O [cytosol] -> ADP [cytosol] + L-alanyl-L-glutamine [cytosol] + H+ [cytosol] + phosphate [cytosol] | several | - | - | -
ALAGLUtex: L-alanyl-L-glutamate diffusion extracellular to periplasm | L-alanyl-L-glutamate [extracellular space] <-> L-alanyl-L-glutamate [periplasm] | several | - | - | -
ALAGLUabcpp: L-alanyl-L-glutamate transport via ABC system, periplasmatic | L-alanyl-L-glutamate [periplasm] + ATP [cytosol] + H2O [cytosol] -> ADP [cytosol] + L-alanyl-L-glutamate [cytosol] + H+ [cytosol] + phosphate [cytosol] | several | - | - | -
ALAGLYtex: L-alanylglycine diffusion extracellular to periplasm | L-alanylglycine [extracellular space] <-> L-alanylglycine [periplasm] | several | - | - | -
ALAGLYabcpp: L-alanylglycine transport via ABC system, periplasmatic | L-alanylglycine [periplasm] + ATP [cytosol] + H2O [cytosol] -> ADP [cytosol] + L-alanylglycine [cytosol] + H+ [cytosol] + phosphate [cytosol] | several | - | - | -
ALAHIStex: L-alanyl-L-histidine diffusion extracellular to periplasm | L-alanyl-L-histidine [extracellular space] <-> L-alanyl-L-histidine [periplasm] | several | - | - | -
ALAHISabcpp: L-alanyl-L-histidine transport via ABC system, periplasmatic | L-alanyl-L-histidine [periplasm] + ATP [cytosol] + H2O [cytosol] -> ADP [cytosol] + L-alanyl-L-histidine [cytosol] + H+ [cytosol] + phosphate [cytosol] | several | - | - | -
ALALEUtex: L-alanyl-L-leucine diffusion extracellular to periplasm | L-alanyl-L-leucine [extracellular space] <-> L-alanyl-L-leucine [periplasm] | several | - | - | -
ALALEUabcpp: L-alanyl-L-leucine transport via ABC system, periplasmatic | L-alanyl-L-leucine [periplasm] + ATP [cytosol] + H2O [cytosol] -> ADP [cytosol] + L-alanyl-L-leucine [cytosol] + H+ [cytosol] + phosphate [cytosol] | several | - | - | -
ALATHRtex: L-alanyl-L-threonine diffusion extracellular to periplasm | L-alanyl-L-threonine [extracellular space] <-> L-alanyl-L-threonine [periplasm] | several | - | - | -
ALATHRabcpp: L-alanyl-L-threonine transport via ABC system, periplasmatic | L-alanyl-L-threonine [periplasm] + ATP [cytosol] + H2O [cytosol] -> ADP [cytosol] + L-alanyl-L-threonine [cytosol] + H+ [cytosol] + phosphate [cytosol] | several | - | - | -
ALA_Dtex: D-alanine diffusion extracellular to periplasm | D-alanine [extracellular space] <-> D-alanine [periplasm] | several | - | - | -
DALAt2rpp: D-Alanine Transport via Proton Symport, periplasmatic | D-alanine [periplasm] + H+ [periplasm] <-> D-alanine [cytosol] + H+ [cytosol] | several | - | - | -
ALA_Ltex: L-alanine diffusion extracellular to periplasm | L-alanine [extracellular space] <-> L-alanine [periplasm] | several | - | - | -
ALAPAT4tepp: Transport of Alanine via Pat4, periplasmatic | L-alanine [periplasm] <-> L-alanine [cytosol] | several | - | - | -
ALAt2pp: L-alanine transport in via proton symport, periplasmatic | L-alanine [periplasm] + H+ [periplasm] -> L-alanine [cytosol] + H+ [cytosol] | several | - | - | -
ALLTNtex: Allantoin diffusion extracellular to periplasm | Allantoin [extracellular space] <-> Allantoin [periplasm] | several | - | - | -
ALLTNt2rpp: Allatoin transport in via proton symport, periplasmatic | Allantoin [periplasm] + H+ [periplasm] <-> Allantoin [cytosol] + H+ [cytosol] | several | - | - | -
ALPZ_4OH_GLCtex: 4-Hydroxyalprazolam Glucuronide diffusion extracellular to periplasm | 4-Hydroxyalprazolam Glucuronide [extracellular space] <-> 4-Hydroxyalprazolam Glucuronide [periplasm] | several | - | - | -
ALPZ_4OH_GLCt2pp: Glucuronate transport in via proton symport 4-Hydroxyalprazolam Glucuronide, periplasmatic | 4-Hydroxyalprazolam Glucuronide [periplasm] + H+ [periplasm] -> 4-Hydroxyalprazolam Glucuronide [cytosol] + H+ [cytosol] | several | - | - | -
ALPZ_4OHtepp: beta-glucuronidase reaction product export 4-Hydroxyalprazolam, periplasmatic | 4-Hydroxyalprazolam [cytosol] -> 4-Hydroxyalprazolam [periplasm] | several | - | - | -
ALPZ_4OHtex: 4-Hydroxyalprazolam diffusion extracellular to periplasm | 4-Hydroxyalprazolam [extracellular space] <-> 4-Hydroxyalprazolam [periplasm] | several | - | - | -
ALPZ_AOH_GLCtex: Alpha-Hydroxyalprazolam Glucuronide diffusion extracellular to periplasm | Alpha-Hydroxyalprazolam Glucuronide [extracellular space] <-> Alpha-Hydroxyalprazolam Glucuronide [periplasm] | several | - | - | -
ALPZ_AOH_GLCt2pp: Glucuronate transport in via proton symport Alpha-Hydroxyalprazolam Glucuronide, periplasmatic | Alpha-Hydroxyalprazolam Glucuronide [periplasm] + H+ [periplasm] -> Alpha-Hydroxyalprazolam Glucuronide [cytosol] + H+ [cytosol] | several | - | - | -
ALPZ_AOHtepp: beta-glucuronidase reaction product export Alpha-Hydroxyalprazolam, periplasmatic | Alpha-Hydroxyalprazolam [cytosol] -> Alpha-Hydroxyalprazolam [periplasm] | several | - | - | -
ALPZ_AOHtex: Alpha-Hydroxyalprazolam diffusion extracellular to periplasm | Alpha-Hydroxyalprazolam [extracellular space] <-> Alpha-Hydroxyalprazolam [periplasm] | several | - | - | -
AM14_GLCtex: Desmethylalfentanil Glucuronide (AM14 Glucuronide) diffusion extracellular to periplasm | Desmethylalfentanil Glucuronide (AM14 Glucuronide) [extracellular space] <-> Desmethylalfentanil Glucuronide (AM14 Glucuronide) [periplasm] | several | - | - | -
AM14_GLCt2pp: Glucuronate transport in via proton symport Desmethylalfentanil Glucuronide (AM14 Glucuronide), periplasmatic | Desmethylalfentanil Glucuronide (AM14 Glucuronide) [periplasm] + H+ [periplasm] -> Desmethylalfentanil Glucuronide (AM14 Glucuronide) [cytosol] + H+ [cytosol] | several | - | - | -
AM14tepp: beta-glucuronidase reaction product export Desmethylalfentanil (AM14), periplasmatic | Desmethylalfentanil (AM14) [cytosol] -> Desmethylalfentanil (AM14) [periplasm] | several | - | - | -
AM14tex: Desmethylalfentanil (AM14) diffusion extracellular to periplasm | Desmethylalfentanil (AM14) [extracellular space] <-> Desmethylalfentanil (AM14) [periplasm] | several | - | - | -
AM1CCStepp: beta-glucuronidase reaction product export AM1c (cyclosporine), periplasmatic | AM1c (cyclosporine) [cytosol] -> AM1c (cyclosporine) [periplasm] | several | - | - | -
AM1CCStex: AM1c (cyclosporine) diffusion extracellular to periplasm | AM1c (cyclosporine) [extracellular space] <-> AM1c (cyclosporine) [periplasm] | several | - | - | -
AM1CGLCtex: AM1c-glucuronide (cyclosporine) diffusion extracellular to periplasm | AM1c-glucuronide (cyclosporine) [extracellular space] <-> AM1c-glucuronide (cyclosporine) [periplasm] | several | - | - | -
AM1CGLCt2pp: Glucuronate transport in via proton symport AM1c-glucuronide (cyclosporine), periplasmatic | AM1c-glucuronide (cyclosporine) [periplasm] + H+ [periplasm] -> AM1c-glucuronide (cyclosporine) [cytosol] + H+ [cytosol] | several | - | - | -
AM5_GLCtex: N-(4-Hydroxyphenyl)Propanamide Glucuronide (AM5 Glucuronide) diffusion extracellular to periplasm | N-(4-Hydroxyphenyl)Propanamide Glucuronide (AM5 Glucuronide) [extracellular space] <-> N-(4-Hydroxyphenyl)Propanamide Glucuronide (AM5 Glucuronide) [periplasm] | several | - | - | -
AM5_GLCt2pp: Glucuronate transport in via proton symport N-(4-Hydroxyphenyl)Propanamide Glucuronide (AM5 Glucuronide), periplasmatic | N-(4-Hydroxyphenyl)Propanamide Glucuronide (AM5 Glucuronide) [periplasm] + H+ [periplasm] -> N-(4-Hydroxyphenyl)Propanamide Glucuronide (AM5 Glucuronide) [cytosol] + H+ [cytosol] | several | - | - | -
AM5tepp: beta-glucuronidase reaction product export N-(4-Hydroxyphenyl)Propanamide (AM5), periplasmatic | N-(4-Hydroxyphenyl)Propanamide (AM5) [cytosol] -> N-(4-Hydroxyphenyl)Propanamide (AM5) [periplasm] | several | - | - | -
AM5tex: N-(4-Hydroxyphenyl)Propanamide (AM5) diffusion extracellular to periplasm | N-(4-Hydroxyphenyl)Propanamide (AM5) [extracellular space] <-> N-(4-Hydroxyphenyl)Propanamide (AM5) [periplasm] | several | - | - | -
AM6_GLCtex: Desmethylnoralfentanil Glucuronide (AM6 Glucuronide) diffusion extracellular to periplasm | Desmethylnoralfentanil Glucuronide (AM6 Glucuronide) [extracellular space] <-> Desmethylnoralfentanil Glucuronide (AM6 Glucuronide) [periplasm] | several | - | - | -
AM6_GLCt2pp: Glucuronate transport in via proton symport Desmethylnoralfentanil Glucuronide (AM6 Glucuronide), periplasmatic | Desmethylnoralfentanil Glucuronide (AM6 Glucuronide) [periplasm] + H+ [periplasm] -> Desmethylnoralfentanil Glucuronide (AM6 Glucuronide) [cytosol] + H+ [cytosol] | several | - | - | -
AM6tepp: beta-glucuronidase reaction product export Desmethylnoralfentanil (AM6), periplasmatic | Desmethylnoralfentanil (AM6) [cytosol] -> Desmethylnoralfentanil (AM6) [periplasm] | several | - | - | -
AM6tex: Desmethylnoralfentanil (AM6) diffusion extracellular to periplasm | Desmethylnoralfentanil (AM6) [extracellular space] <-> Desmethylnoralfentanil (AM6) [periplasm] | several | - | - | -
AMIO_C_GLCtex: Carboxylamiodarone Glucuronide (M19) diffusion extracellular to periplasm | Carboxylamiodarone Glucuronide (M19) [extracellular space] <-> Carboxylamiodarone Glucuronide (M19) [periplasm] | several | - | - | -
AMIO_C_GLCt2pp: Glucuronate transport in via proton symport Carboxylamiodarone Glucuronide (M19), periplasmatic | Carboxylamiodarone Glucuronide (M19) [periplasm] + H+ [periplasm] -> Carboxylamiodarone Glucuronide (M19) [cytosol] + H+ [cytosol] | several | - | - | -
AMIO_Ctepp: beta-glucuronidase reaction product export Carboxylamiodarone (M12), periplasmatic | Carboxylamiodarone (M12) [cytosol] -> Carboxylamiodarone (M12) [periplasm] | several | - | - | -
AMIO_Ctex: Carboxylamiodarone (M12) diffusion extracellular to periplasm | Carboxylamiodarone (M12) [extracellular space] <-> Carboxylamiodarone (M12) [periplasm] | several | - | - | -
AMIO_GLCtex: Amiodarone Glucuronide (M16) diffusion extracellular to periplasm | Amiodarone Glucuronide (M16) [extracellular space] <-> Amiodarone Glucuronide (M16) [periplasm] | several | - | - | -
AMIO_GLCt2pp: Glucuronate transport in via proton symport Amiodarone Glucuronide (M16), periplasmatic | Amiodarone Glucuronide (M16) [periplasm] + H+ [periplasm] -> Amiodarone Glucuronide (M16) [cytosol] + H+ [cytosol] | several | - | - | -
AMIOtepp: beta-glucuronidase reaction product export Amiodarone, periplasmatic | Amiodarone [cytosol] -> Amiodarone [periplasm] | several | - | - | -
AMIOtex: Amiodarone diffusion extracellular to periplasm | Amiodarone [extracellular space] <-> Amiodarone [periplasm] | several | - | - | -
AMNTD_M6_GLCtex: Amantadine M6 Glucuronide diffusion extracellular to periplasm | Amantadine M6 Glucuronide [extracellular space] <-> Amantadine M6 Glucuronide [periplasm] | several | - | - | -
AMNTD_M6_GLCt2pp: Glucuronate transport in via proton symport Amantadine M6 Glucuronide, periplasmatic | Amantadine M6 Glucuronide [periplasm] + H+ [periplasm] -> Amantadine M6 Glucuronide [cytosol] + H+ [cytosol] | several | - | - | -
AMNTD_M6tepp: beta-glucuronidase reaction product export Oxidation Product Of M3 M6, periplasmatic | Oxidation Product Of M3 M6 [cytosol] -> Oxidation Product Of M3 M6 [periplasm] | several | - | - | -
AMNTD_M6tex: Oxidation Product Of M3 M6 diffusion extracellular to periplasm | Oxidation Product Of M3 M6 [extracellular space] <-> Oxidation Product Of M3 M6 [periplasm] | several | - | - | -
AMN_B_GLY_GLCtex: 4-Aminobenzoylglycine Glucuronide diffusion extracellular to periplasm | 4-Aminobenzoylglycine Glucuronide [extracellular space] <-> 4-Aminobenzoylglycine Glucuronide [periplasm] | several | - | - | -
AMN_B_GLY_GLCt2pp: Glucuronate transport in via proton symport 4-Aminobenzoylglycine Glucuronide, periplasmatic | 4-Aminobenzoylglycine Glucuronide [periplasm] + H+ [periplasm] -> 4-Aminobenzoylglycine Glucuronide [cytosol] + H+ [cytosol] | several | - | - | -
AMN_B_GLYtepp: beta-glucuronidase reaction product export 4-Aminobenzoylglycine, periplasmatic | 4-Aminobenzoylglycine [cytosol] -> 4-Aminobenzoylglycine [periplasm] | several | - | - | -
AMN_B_GLYtex: 4-Aminobenzoylglycine diffusion extracellular to periplasm | 4-Aminobenzoylglycine [extracellular space] <-> 4-Aminobenzoylglycine [periplasm] | several | - | - | -
ANZPtex: 7-Amino Nitrozepam diffusion extracellular to periplasm | 7-Amino Nitrozepam [extracellular space] <-> 7-Amino Nitrozepam [periplasm] | several | - | - | -
ARAB_Ltex: L-arabinose diffusion extracellular to periplasm | L-arabinose [extracellular space] <-> L-arabinose [periplasm] | several | - | - | -
ARBabcpp: L-arabinose transport via ABC system, periplasmatic | L-arabinose [periplasm] + ATP [cytosol] + H2O [cytosol] -> ADP [cytosol] + L-arabinose [cytosol] + H+ [cytosol] + phosphate [cytosol] | several | 3.6.3.17 | - | -
ARBt2rpp: L-arabinose transport via proton symport, periplasmatic | L-arabinose [periplasm] + H+ [periplasm] <-> L-arabinose [cytosol] + H+ [cytosol] | several | - | - | -
ARBTtex: Arbutin diffusion extracellular to periplasm | Arbutin [extracellular space] <-> Arbutin [periplasm] | several | - | - | -
ARBTptspp: arbutin transport via PEP:Pyr PTS, periplasmatic | Arbutin [periplasm] + Phosphoenolpyruvate [cytosol] -> Arbutin 6-phosphate [cytosol] + Pyruvate [cytosol] | several | - | - | -
ARG_Ltex: L-arginine diffusion extracellular to periplasm | L-arginine [extracellular space] <-> L-arginine [periplasm] | several | - | - | -
r1667pp: Y+Lat2 Utilized Transport, periplasmatic | L-arginine [periplasm] + Ornithine [cytosol] <-> L-arginine [cytosol] + Ornithine [periplasm] | several | - | - | -
ORNabcpp: ornithine transport via ABC system, periplasmatic | ATP [cytosol] + H2O [cytosol] + Ornithine [periplasm] -> ADP [cytosol] + H+ [cytosol] + Ornithine [cytosol] + phosphate [cytosol] | several | 3.6.3.21 | - | -
PTRCORNt7pp: putrescine/ornithine antiporter, periplasmatic | Ornithine [cytosol] + Putrescine [periplasm] <-> Ornithine [periplasm] + Putrescine [cytosol] | several | - | - | -
ORNtex: Ornithine diffusion extracellular to periplasm | Ornithine [extracellular space] <-> Ornithine [periplasm] | several | - | - | -
PTRCtex2pp: putrescine excretion (cytosol to extracellular), periplasmatic | Putrescine [cytosol] -> Putrescine [periplasm] | several | - | - | -
PTRCabcpp: Putrescine-ABC transport, periplasmatic | ATP [cytosol] + H2O [cytosol] + Putrescine [periplasm] -> ADP [cytosol] + H+ [cytosol] + phosphate [cytosol] + Putrescine [cytosol] | several | 3.6.3.31 | - | -
PTRCt2pp: putrescine transport in via proton symport, periplasmatic | H+ [periplasm] + Putrescine [periplasm] -> H+ [cytosol] + Putrescine [cytosol] | several | - | - | -
PTRCtex: Putrescine diffusion extracellular to periplasm | Putrescine [extracellular space] <-> Putrescine [periplasm] | several | - | - | -
ASN_Ltex: L-asparagine diffusion extracellular to periplasm | L-asparagine [extracellular space] <-> L-asparagine [periplasm] | several | - | - | -
ASNt2rpp: L-asparagine reversible transport via proton symport, periplasmatic | L-asparagine [periplasm] + H+ [periplasm] <-> L-asparagine [cytosol] + H+ [cytosol] | several | - | - | -
ASO3tex: arsenite diffusion extracellular to periplasm | arsenite [extracellular space] <-> arsenite [periplasm] | several | - | - | -
ASO3tpp: arsenite transport via diffusion, periplasmatic | arsenite [periplasm] <-> arsenite [cytosol] | several | - | - | -
ASO4tex: arsenate diffusion extracellular to periplasm | arsenate [extracellular space] <-> arsenate [periplasm] | several | - | - | -
ASO4tpp: Arsenate transport via permease, periplasmatic | arsenate [periplasm] <-> arsenate [cytosol] | several | - | - | -
ASP_Ltex: L-aspartate diffusion extracellular to periplasm | L-aspartate [extracellular space] <-> L-aspartate [periplasm] | several | - | - | -
ASPabcpp: L-aspartate transport via ABC system, periplasmatic | L-aspartate [periplasm] + ATP [cytosol] + H2O [cytosol] -> ADP [cytosol] + L-aspartate [cytosol] + H+ [cytosol] + phosphate [cytosol] | several | 3.6.3.21 | - | -
ASPt2_2ipp: Aspartate transport via proton symport (2 H) irreversible, periplasmatic | L-aspartate [periplasm] + 2 H+ [periplasm] -> L-aspartate [cytosol] + 2 H+ [cytosol] | several | - | - | -
ASPt2_3pp: L-asparate transport via proton symport (3 H), periplasmatic | L-aspartate [periplasm] + 3 H+ [periplasm] -> L-aspartate [cytosol] + 3 H+ [cytosol] | several | - | - | -
ATVACIDtepp: beta-glucuronidase reaction product export atorvastatin-acid, periplasmatic | atorvastatin-acid [cytosol] -> atorvastatin-acid [periplasm] | several | - | - | -
ATVACIDtex: atorvastatin-acid diffusion extracellular to periplasm | atorvastatin-acid [extracellular space] <-> atorvastatin-acid [periplasm] | several | - | - | -
ATVACYLGLUCtex: atorvastatin-acyl-glucuronide / G2 diffusion extracellular to periplasm | atorvastatin-acyl-glucuronide / G2 [extracellular space] <-> atorvastatin-acyl-glucuronide / G2 [periplasm] | several | - | - | -
ATVACYLGLUCt2pp: Glucuronate transport in via proton symport atorvastatin-acyl-glucuronide / G2, periplasmatic | atorvastatin-acyl-glucuronide / G2 [periplasm] + H+ [periplasm] -> atorvastatin-acyl-glucuronide / G2 [cytosol] + H+ [cytosol] | several | - | - | -
ATVETHGLUCtex: atorvastatin-ether-glucuronide -G1 diffusion extracellular to periplasm | atorvastatin-ether-glucuronide -G1 [extracellular space] <-> atorvastatin-ether-glucuronide -G1 [periplasm] | several | - | - | -
ATVETHGLUCt2pp: Glucuronate transport in via proton symport atorvastatin-ether-glucuronide -G1, periplasmatic | atorvastatin-ether-glucuronide -G1 [periplasm] + H+ [periplasm] -> atorvastatin-ether-glucuronide -G1 [cytosol] + H+ [cytosol] | several | - | - | -
ATVLACGLUCtex: atorvastatin-lactone-ether-glucuronide / G3 diffusion extracellular to periplasm | atorvastatin-lactone-ether-glucuronide / G3 [extracellular space] <-> atorvastatin-lactone-ether-glucuronide / G3 [periplasm] | several | - | - | -
ATVLACGLUCt2pp: Glucuronate transport in via proton symport atorvastatin-lactone-ether-glucuronide / G3, periplasmatic | atorvastatin-lactone-ether-glucuronide / G3 [periplasm] + H+ [periplasm] -> atorvastatin-lactone-ether-glucuronide / G3 [cytosol] + H+ [cytosol] | several | - | - | -
ATVLACtepp: beta-glucuronidase reaction product export atorvastatin-lactone, periplasmatic | atorvastatin-lactone [cytosol] -> atorvastatin-lactone [periplasm] | several | - | - | -
ATVLACtex: atorvastatin-lactone diffusion extracellular to periplasm | atorvastatin-lactone [extracellular space] <-> atorvastatin-lactone [periplasm] | several | - | - | -
BHPM_GLCtex: Bis-(P-Hydroxy-Phenyl)-Pyridyl-2-Methane Glucuronide diffusion extracellular to periplasm | Bis-(P-Hydroxy-Phenyl)-Pyridyl-2-Methane Glucuronide [extracellular space] <-> Bis-(P-Hydroxy-Phenyl)-Pyridyl-2-Methane Glucuronide [periplasm] | several | - | - | -
BHPM_GLCt2pp: Glucuronate transport in via proton symport Bis-(P-Hydroxy-Phenyl)-Pyridyl-2-Methane Glucuronide, periplasmatic | Bis-(P-Hydroxy-Phenyl)-Pyridyl-2-Methane Glucuronide [periplasm] + H+ [periplasm] -> Bis-(P-Hydroxy-Phenyl)-Pyridyl-2-Methane Glucuronide [cytosol] + H+ [cytosol] | several | - | - | -
BHPMtepp: beta-glucuronidase reaction product export (Bis-(P-Hydroxyphenyl)-Pyridyl-2-Methane, periplasmatic | (Bis-(P-Hydroxyphenyl)-Pyridyl-2-Methane [cytosol] -> (Bis-(P-Hydroxyphenyl)-Pyridyl-2-Methane [periplasm] | several | - | - | -
BHPMtex: (Bis-(P-Hydroxyphenyl)-Pyridyl-2-Methane diffusion extracellular to periplasm | (Bis-(P-Hydroxyphenyl)-Pyridyl-2-Methane [extracellular space] <-> (Bis-(P-Hydroxyphenyl)-Pyridyl-2-Methane [periplasm] | several | - | - | -
BILR_355tepp: beta-glucuronidase reaction product export BILR 355, periplasmatic | BILR 355 [cytosol] -> BILR 355 [periplasm] | several | - | - | -
BILR_355tex: BILR 355 diffusion extracellular to periplasm | BILR 355 [extracellular space] <-> BILR 355 [periplasm] | several | - | - | -
BILR_M10tex: BILR M10 diffusion extracellular to periplasm | BILR M10 [extracellular space] <-> BILR M10 [periplasm] | several | - | - | -
BILR_M10t2pp: Glucuronate transport in via proton symport BILR M10, periplasmatic | BILR M10 [periplasm] + H+ [periplasm] -> BILR M10 [cytosol] + H+ [cytosol] | several | - | - | -
BILR_M12tex: BILR M12 diffusion extracellular to periplasm | BILR M12 [extracellular space] <-> BILR M12 [periplasm] | several | - | - | -
BILR_M12t2pp: Glucuronate transport in via proton symport BILR M12, periplasmatic | BILR M12 [periplasm] + H+ [periplasm] -> BILR M12 [cytosol] + H+ [cytosol] | several | - | - | -
BILR_M14tepp: beta-glucuronidase reaction product export BILR M14, periplasmatic | BILR M14 [cytosol] -> BILR M14 [periplasm] | several | - | - | -
BILR_M14tex: BILR M14 diffusion extracellular to periplasm | BILR M14 [extracellular space] <-> BILR M14 [periplasm] | several | - | - | -
BILR_M15tex: BILR M15 diffusion extracellular to periplasm | BILR M15 [extracellular space] <-> BILR M15 [periplasm] | several | - | - | -
BILR_M15t2pp: Glucuronate transport in via proton symport BILR M15, periplasmatic | BILR M15 [periplasm] + H+ [periplasm] -> BILR M15 [cytosol] + H+ [cytosol] | several | - | - | -
BILR_M16tex: BILR M16 diffusion extracellular to periplasm | BILR M16 [extracellular space] <-> BILR M16 [periplasm] | several | - | - | -
BILR_M16t2pp: Glucuronate transport in via proton symport BILR M16, periplasmatic | BILR M16 [periplasm] + H+ [periplasm] -> BILR M16 [cytosol] + H+ [cytosol] | several | - | - | -
BILR_M7tepp: beta-glucuronidase reaction product export BILR M7, periplasmatic | BILR M7 [cytosol] -> BILR M7 [periplasm] | several | - | - | -
BILR_M7tex: BILR M7 diffusion extracellular to periplasm | BILR M7 [extracellular space] <-> BILR M7 [periplasm] | several | - | - | -
BSN_GLCtex: Bosentan Glucuronide diffusion extracellular to periplasm | Bosentan Glucuronide [extracellular space] <-> Bosentan Glucuronide [periplasm] | several | - | - | -
BSN_GLCt2pp: Glucuronate transport in via proton symport Bosentan Glucuronide, periplasmatic | Bosentan Glucuronide [periplasm] + H+ [periplasm] -> Bosentan Glucuronide [cytosol] + H+ [cytosol] | several | - | - | -
BSNtepp: beta-glucuronidase reaction product export Bosentan, periplasmatic | Bosentan [cytosol] -> Bosentan [periplasm] | several | - | - | -
BSNtex: Bosentan diffusion extracellular to periplasm | Bosentan [extracellular space] <-> Bosentan [periplasm] | several | - | - | -
BTNtex: Biotin diffusion extracellular to periplasm | Biotin [extracellular space] <-> Biotin [periplasm] | several | - | - | -
BTNT5rpp: Biotin uptake via permease (reversible), periplasmatic | Biotin [periplasm] <-> Biotin [cytosol] | several | - | - | -
BUTSO3tex: butanesulfonate diffusion extracellular to periplasm | butanesulfonate [extracellular space] <-> butanesulfonate [periplasm] | several | - | - | -
BUTSO3abcpp: butanesulfonate transport via ABC system, periplasmatic | ATP [cytosol] + butanesulfonate [periplasm] + H2O [cytosol] -> ADP [cytosol] + butanesulfonate [cytosol] + H+ [cytosol] + phosphate [cytosol] | several | - | - | -
BZAMt2rpp: Benzamide transport via proton symport, periplasm | Benzamide [periplasm] + H+ [periplasm] <-> Benzamide [cytosol] + H+ [cytosol] | several | - | - | -
BZ_GLCtex: Benzoic Acid Glucuronide diffusion extracellular to periplasm | Benzoic Acid Glucuronide [extracellular space] <-> Benzoic Acid Glucuronide [periplasm] | several | - | - | -
BZ_GLCt2pp: Glucuronate transport in via proton symport Benzoic Acid Glucuronide, periplasmatic | Benzoic Acid Glucuronide [periplasm] + H+ [periplasm] -> Benzoic Acid Glucuronide [cytosol] + H+ [cytosol] | several | - | - | -
BZtepp: beta-glucuronidase reaction product export Benzoate, periplasmatic | benzoate [cytosol] -> benzoate [periplasm] | several | - | - | -
BZtex: benzoate diffusion extracellular to periplasm | benzoate [extracellular space] <-> benzoate [periplasm] | several | - | - | -
C02528tex: chenodeoxycholate diffusion extracellular to periplasm | chenodeoxycholate [extracellular space] <-> chenodeoxycholate [periplasm] | several | - | - | -
BIACt2pp: Bile acid transport, chenodeoxycholate, periplasmatic | chenodeoxycholate [periplasm] + H+ [periplasm] <-> chenodeoxycholate [cytosol] + H+ [cytosol] | several | - | - | -
CA2tex: calcium(2+) diffusion extracellular to periplasm | calcium(2+) [extracellular space] <-> calcium(2+) [periplasm] | several | 3.6.3.8 | - | -
CAt4ipp: Calcium transport via proton antiport, irreversible, periplasmatic | calcium(2+) [periplasm] + H+ [cytosol] -> calcium(2+) [cytosol] + H+ [periplasm] | several | - | - | -
CARIBUPGLU_Stex: S-carboxy ibuprofen glucuronide diffusion extracellular to periplasm | S-carboxy ibuprofen glucuronide [extracellular space] <-> S-carboxy ibuprofen glucuronide [periplasm] | several | - | - | -
CARIBUPGLU_St2pp: Glucuronate transport in via proton symport (in),S-carboxy ibuprofen glucuronide, periplasmatic | S-carboxy ibuprofen glucuronide [periplasm] + H+ [periplasm] -> S-carboxy ibuprofen glucuronide [cytosol] + H+ [cytosol] | several | - | - | -
CARIBUP_Stepp: beta-glucuronidase reaction product export,S-carboxy ibuprofen, periplasmatic | S-carboxy ibuprofen [cytosol] -> S-carboxy ibuprofen [periplasm] | several | - | - | -
CARIBUP_Stex: S-carboxy ibuprofen diffusion extracellular to periplasm | S-carboxy ibuprofen [extracellular space] <-> S-carboxy ibuprofen [periplasm] | several | - | - | -
CBL1tex: Cob(I)alamin diffusion extracellular to periplasm | Cob(I)alamin [extracellular space] <-> Cob(I)alamin [periplasm] | several | - | - | -
CBL1abcpp: Cob(1)alamin transport via ABC system, periplasmatic | ATP [cytosol] + Cob(I)alamin [periplasm] + H2O [cytosol] -> ADP [cytosol] + Cob(I)alamin [cytosol] + H+ [cytosol] + phosphate [cytosol] | several | 3.6.3.33 | - | -
CBl1tepp: Cobalamin secretion, periplasmatic | Cob(I)alamin [cytosol] -> Cob(I)alamin [periplasm] | several | - | - | -
CBL2tex: Cob(II)alamin diffusion extracellular to periplasm | Cob(II)alamin [extracellular space] <-> Cob(II)alamin [periplasm] | several | - | - | -
CBL2abcpp: Cob(II)alamin transport via ABC system, periplasmatic | ATP [cytosol] + Cob(II)alamin [periplasm] + H2O [cytosol] -> ADP [cytosol] + Cob(II)alamin [cytosol] + H+ [cytosol] + phosphate [cytosol] | several | - | - | -
CBZ_GLCtex: Carbamazepine Glucuronide diffusion extracellular to periplasm | Carbamazepine Glucuronide [extracellular space] <-> Carbamazepine Glucuronide [periplasm] | several | - | - | -
CBZ_GLCt2pp: Glucuronate transport in via proton symport Carbamazepine Glucuronide, periplasmatic | Carbamazepine Glucuronide [periplasm] + H+ [periplasm] -> Carbamazepine Glucuronide [cytosol] + H+ [cytosol] | several | - | - | -
CBZtepp: beta-glucuronidase reaction product export Carbamazepine, periplasmatic | Carbamazepine [cytosol] -> Carbamazepine [periplasm] | several | - | - | -
CBZtex: Carbamazepine diffusion extracellular to periplasm | Carbamazepine [extracellular space] <-> Carbamazepine [periplasm] | several | - | - | -
CD2abc1pp: cadmium transport out via ABC system, periplasmatic | ATP [cytosol] + Cadmium [cytosol] + H2O [cytosol] -> ADP [cytosol] + Cadmium [periplasm] + H+ [cytosol] + phosphate [cytosol] | several | - | - | -
CD2tex: Cadmium diffusion extracellular to periplasm | Cadmium [extracellular space] <-> Cadmium [periplasm] | several | - | - | -
CD6168_GLCtex: CD6168 Glucuronide diffusion extracellular to periplasm | CD6168 Glucuronide [extracellular space] <-> CD6168 Glucuronide [periplasm] | several | - | - | -
CD6168_GLCt2pp: Glucuronate transport in via proton symport CD6168 Glucuronide, periplasmatic | CD6168 Glucuronide [periplasm] + H+ [periplasm] -> CD6168 Glucuronide [cytosol] + H+ [cytosol] | several | - | - | -
CD6168tepp: beta-glucuronidase reaction product export CD6168, periplasmatic | CD6168 [cytosol] -> CD6168 [periplasm] | several | - | - | -
CD6168tex: CD6168 diffusion extracellular to periplasm | CD6168 [extracellular space] <-> CD6168 [periplasm] | several | - | - | -
CELLBtex: cellobiose diffusion extracellular to periplasm | cellobiose [extracellular space] <-> cellobiose [periplasm] | several | - | - | -
CELBptspp: cellobiose transport via PEPPyr PTS, periplasmatic | cellobiose [periplasm] + Phosphoenolpyruvate [cytosol] -> 6-Phospho-beta-D-glucosyl-(1,4)-D-glucose [cytosol] + Pyruvate [cytosol] | several | - | - | -
CGLYtex: L-cysteinylglycine diffusion extracellular to periplasm | L-cysteinylglycine [extracellular space] <-> L-cysteinylglycine [periplasm] | several | - | - | -
CGLYabcpp: L-cysteinylglycine transport via ABC system, periplasmatic | ATP [cytosol] + L-cysteinylglycine [periplasm] + H2O [cytosol] -> ADP [cytosol] + L-cysteinylglycine [cytosol] + H+ [cytosol] + phosphate [cytosol] | several | - | - | -
CHLPHNCL_GLCtex: Chloramphenicol 3-Glucuronide diffusion extracellular to periplasm | Chloramphenicol 3-Glucuronide [extracellular space] <-> Chloramphenicol 3-Glucuronide [periplasm] | several | - | - | -
CHLPHNCL_GLCt2pp: Glucuronate transport in via proton symport Chloramphenicol 3-Glucuronide, periplasmatic | Chloramphenicol 3-Glucuronide [periplasm] + H+ [periplasm] -> Chloramphenicol 3-Glucuronide [cytosol] + H+ [cytosol] | several | - | - | -
CHLPHNCLtepp: beta-glucuronidase reaction product export Chloramphenicol, periplasmatic | Chloramphenicol [cytosol] -> Chloramphenicol [periplasm] | several | - | - | -
CHLPHNCLtex: Chloramphenicol diffusion extracellular to periplasm | Chloramphenicol [extracellular space] <-> Chloramphenicol [periplasm] | several | - | - | -
CHOLATEtex: Cholate diffusion extracellular to periplasm | Cholate [extracellular space] <-> Cholate [periplasm] | several | - | - | -
BIACt1pp: Bile acid transport, cholate, periplasmatic | Cholate [periplasm] + H+ [periplasm] <-> Cholate [cytosol] + H+ [cytosol] | several | - | - | -
CHOLtex: Choline diffusion extracellular to periplasm | Choline [extracellular space] <-> Choline [periplasm] | several | - | - | -
CHLt2rpp: choline transport via proton symport, reversible, periplasmatic | Choline [periplasm] + H+ [periplasm] <-> Choline [cytosol] + H+ [cytosol] | several | - | - | -
CITtex: Citrate diffusion extracellular to periplasm | Citrate [extracellular space] <-> Citrate [periplasm] | several | - | - | -
CITt7pp: Citrate transport via succinate antiport, periplasmatic | Citrate [periplasm] + Succinate [cytosol] <-> Citrate [cytosol] + Succinate [periplasm] | several | - | - | -
SUCCt2_2pp: succinate transport via proton symport (2 H), periplasmatic | 2 H+ [periplasm] + Succinate [periplasm] -> 2 H+ [cytosol] + Succinate [cytosol] | several | - | - | -
SUCCtpp: Succinate transport via diffusion, periplasmatic | Succinate [cytosol] <-> Succinate [periplasm] | several | - | - | -
SUCCt2_3pp: Succintate transport via proton symport (3 H), periplasmatic | 3 H+ [periplasm] + Succinate [periplasm] -> 3 H+ [cytosol] + Succinate [cytosol] | several | - | - | -
SUCCtex: Succinate diffusion extracellular to periplasm | Succinate [extracellular space] <-> Succinate [periplasm] | several | - | - | -
FEDCabcpp: iron (III) dicitrate transport via ABC system, periplasmatic | ATP [cytosol] + 2 Citrate [periplasm] + Fe3+ [periplasm] + H2O [cytosol] -> ADP [cytosol] + 2 Citrate [cytosol] + Fe3+ [cytosol] + H+ [cytosol] + phosphate [cytosol] | several | - | - | -
CLCXB_C_GLCtex: Carboxycelecoxib Glucuronide diffusion extracellular to periplasm | Carboxycelecoxib Glucuronide [extracellular space] <-> Carboxycelecoxib Glucuronide [periplasm] | several | - | - | -
CLCXB_C_GLCt2pp: Glucuronate transport in via proton symport Carboxycelecoxib Glucuronide, periplasmatic | Carboxycelecoxib Glucuronide [periplasm] + H+ [periplasm] -> Carboxycelecoxib Glucuronide [cytosol] + H+ [cytosol] | several | - | - | -
CLCXB_Ctepp: beta-glucuronidase reaction product export Carboxycelecoxib, periplasmatic | Carboxycelecoxib [cytosol] -> Carboxycelecoxib [periplasm] | several | - | - | -
CLCXB_Ctex: Carboxycelecoxib diffusion extracellular to periplasm | Carboxycelecoxib [extracellular space] <-> Carboxycelecoxib [periplasm] | several | - | - | -
CLCXB_GLCtex: Celecoxib Glucuronide diffusion extracellular to periplasm | Celecoxib Glucuronide [extracellular space] <-> Celecoxib Glucuronide [periplasm] | several | - | - | -
CLCXB_GLCt2pp: Glucuronate transport in via proton symport Celecoxib Glucuronide, periplasmatic | Celecoxib Glucuronide [periplasm] + H+ [periplasm] -> Celecoxib Glucuronide [cytosol] + H+ [cytosol] | several | - | - | -
CLCXBtepp: beta-glucuronidase reaction product export Celecoxib, periplasmatic | Celecoxib [cytosol] -> Celecoxib [periplasm] | several | - | - | -
CLCXBtex: Celecoxib diffusion extracellular to periplasm | Celecoxib [extracellular space] <-> Celecoxib [periplasm] | several | - | - | -
CLOBI_Ctepp: beta-glucuronidase reaction product export Clopidogrel Carboxylic Acid, periplasmatic | Clopidogrel Carboxylic Acid [cytosol] -> Clopidogrel Carboxylic Acid [periplasm] | several | - | - | -
CLOBI_Ctex: Clopidogrel Carboxylic Acid diffusion extracellular to periplasm | Clopidogrel Carboxylic Acid [extracellular space] <-> Clopidogrel Carboxylic Acid [periplasm] | several | - | - | -
CLOBI_GLCtex: Clopidogrel Acyl-Beta-D-Glucuronide diffusion extracellular to periplasm | Clopidogrel Acyl-Beta-D-Glucuronide [extracellular space] <-> Clopidogrel Acyl-Beta-D-Glucuronide [periplasm] | several | - | - | -
CLOBI_GLCt2pp: Glucuronate transport in via proton symport Clopidogrel Acyl-Beta-D-Glucuronide, periplasmatic | Clopidogrel Acyl-Beta-D-Glucuronide [periplasm] + H+ [periplasm] -> Clopidogrel Acyl-Beta-D-Glucuronide [cytosol] + H+ [cytosol] | several | - | - | -
CLtex: Chloride diffusion extracellular to periplasm | Chloride [extracellular space] <-> Chloride [periplasm] | several | - | - | -
r2137pp: Major Facilitator(MFS) TCDB:2.A.1.14.6, periplasmatic | Chloride [periplasm] <-> Chloride [cytosol] | several | - | - | -
CO2tex: carbon dioxide diffusion extracellular to periplasm | CO2 [extracellular space] <-> CO2 [periplasm] | several | - | - | -
CO2tpp: CO2 Transporter via Diffusion, periplasmatic | CO2 [periplasm] <-> CO2 [cytosol] | several | - | - | -
COBALT2tex: Co2+ diffusion extracellular to periplasm | Co2+ [extracellular space] <-> Co2+ [periplasm] | several | - | - | -
COBALTt5pp: cobalt transport in/out via permease (no H+), periplasmatic | Co2+ [cytosol] <-> Co2+ [periplasm] | several | - | - | -
CRNtex: L-Carnitine diffusion extracellular to periplasm | L-Carnitine [extracellular space] <-> L-Carnitine [periplasm] | several | - | - | -
CRNt7pp: Carnitine/butyrobetaine antiporter, periplasmatic | L-Carnitine [periplasm] + gamma-butyrobetaine [cytosol] <-> L-Carnitine [cytosol] + gamma-butyrobetaine [periplasm] | several | - | - | -
GBBTNtex: gamma-butyrobetaine diffusion extracellular to periplasm | gamma-butyrobetaine [extracellular space] <-> gamma-butyrobetaine [periplasm] | several | - | - | -
CRVSM1tepp: beta-glucuronidase reaction product export cerivastatin-M1, periplasmatic | cerivastatin-M1 [cytosol] -> cerivastatin-M1 [periplasm] | several | - | - | -
CRVSM1tex: cerivastatin-M1 diffusion extracellular to periplasm | cerivastatin-M1 [extracellular space] <-> cerivastatin-M1 [periplasm] | several | - | - | -
CRVSM23tepp: beta-glucuronidase reaction product export cerivastatin-M23, periplasmatic | cerivastatin-M23 [cytosol] -> cerivastatin-M23 [periplasm] | several | - | - | -
CRVSM23tex: cerivastatin-M23 diffusion extracellular to periplasm | cerivastatin-M23 [extracellular space] <-> cerivastatin-M23 [periplasm] | several | - | - | -
CSNtex: cytosine diffusion extracellular to periplasm | cytosine [extracellular space] <-> cytosine [periplasm] | several | - | - | -
CSNt2pp: cytosine transport in via proton symport, periplasmatic | cytosine [periplasm] + H+ [periplasm] -> cytosine [cytosol] + H+ [cytosol] | several | - | - | -
CTBTtex: crotonobetaine diffusion extracellular to periplasm | crotonobetaine [extracellular space] <-> crotonobetaine [periplasm] | several | - | - | -
CTBTtpp: Crotonobetaine transport, periplasmatic | crotonobetaine [cytosol] -> crotonobetaine [periplasm] | several | - | - | -
CU2tex: Cu2+ diffusion extracellular to periplasm | Cu2+ [extracellular space] <-> Cu2+ [periplasm] | several | - | - | -
Cuabcpp: Copper transport via ABC system, periplasmatic | ATP [cytosol] + Cu2+ [periplasm] + H2O [cytosol] -> ADP [cytosol] + Cu2+ [cytosol] + H+ [cytosol] + phosphate [cytosol] | several | - | - | -
Cut1pp: Copper export via ATPase, periplasmatic | ATP [cytosol] + Cu2+ [cytosol] + H2O [cytosol] -> ADP [cytosol] + Cu2+ [periplasm] + H+ [cytosol] + phosphate [cytosol] | several | - | - | -